Pathway: Nicotinate and nicotinamide metabolism - Delftia sp. UGAL515B_04
KEGG pathway delu00760
Organism: Delftia sp. UGAL515B_04 (Prokaryotes > Bacteria > Betaproteobacteria > Delftia)
Genes are placed on KEGG's reference pathway by orthology. The organism may not use every step.
Only part of this genome's gene assignments is listed here.
Class: Metabolism > Metabolism of cofactors and vitamins

Reactions:
* Nicotinate D-ribonucleotide <=> Nicotinate. Nicotinate D-ribonucleotide + Diphosphate + ADP + Orthophosphate <=> Nicotinate + 5-Phospho-alpha-D-ribose 1-diphosphate + ATP + H2O + H+ (R01724, EC 6.3.4.21). Catalysed by nicotinate phosphoribosyltransferase: pncB (OK021_11175), pncB (OK021_16045).
* Nicotinate D-ribonucleotide => Nicotinate D-ribonucleoside. Nicotinate D-ribonucleotide + H2O <=> Nicotinate D-ribonucleoside + Orthophosphate (R03346, EC 3.1.3.5). Catalysed by 5'/3'-nucleotidase: surE (OK021_14460).
* Nicotinamide D-ribonucleotide => Nicotinamide-beta-riboside. Nicotinamide D-ribonucleotide + H2O <=> Nicotinamide-beta-riboside + Orthophosphate (R02323, EC 3.1.3.5). Catalysed by 5'/3'-nucleotidase: surE.
